Microbial metabolism in diverse environments - Sporomusa ovata (part 2 of 2)
KEGG pathway sova01120
Organism: Sporomusa ovata (Prokaryotes > Bacteria > other Bacillota > Sporomusa)
The steps and any description are KEGG's general ones. This genome's genes are matched to them by orthology.
Only part of this genome's gene assignments is listed here.

Further reactions:
  D-Fructose 6-phosphate <=> D-Fructose 1,6-bisphosphate. ATP + D-Fructose 6-phosphate <=> ADP + D-Fructose 1,6-bisphosphate (R00756, EC 2.7.1.11). Catalysed by 6-phosphofructokinase 1: pfkA (SOV_07700); ATP-dependent phosphofructokinase / diphosphate-dependent phosphofructokinase: pfkA1 (SOV_03750), pfp (SOV_20010).
  Oxaloacetate <=> Phosphoenolpyruvate. ATP + Oxaloacetate <=> ADP + Phosphoenolpyruvate + CO2 (R00341, EC 4.1.1.49). Catalysed by phosphoenolpyruvate carboxykinase (ATP): pckA (SOV_29080).
  3'-Phosphoadenylyl sulfate <=> Sulfite. Thioredoxin + 3'-Phosphoadenylyl sulfate <=> Thioredoxin disulfide + Sulfite + Adenosine 3',5'-bisphosphate (R02021, EC 1.8.4.8). Catalysed by phosphoadenosine phosphosulfate reductase: SOV_22680.
  Sulfite <=> Hydrogen sulfide. Hydrogen sulfide + 3 NADP+ + 3 H2O <=> Sulfite + 3 NADPH + 3 H+ (R00858, EC 1.8.1.2). Catalysed by anaerobic sulfite reductase subunit C: asrC_1 (SOV_06080); anaerobic sulfite reductase subunit A: asrA (SOV_06060); anaerobic sulfite reductase subunit B: asrB (SOV_06070).
  Methanol <=> 2-(Methylthio)ethanesulfonate. Methanol + Coenzyme M <=> 2-(Methylthio)ethanesulfonate + H2O (R09098, EC 2.1.1.90). Catalysed by methanol---5-hydroxybenzimidazolylcobamide Co-methyltransferase: SOV_37830.
  CO <=> Acetyl-CoA. Acetyl-CoA + Tetrahydrosarcinapterin <=> CoA + 5-Methyl-H4SPT + CO (R10219). Catalysed by acetyl-CoA decarbonylase/synthase, CODH/ACS complex subunit delta: acsD; acetyl-CoA decarbonylase/synthase, CODH/ACS complex subunit gamma: acsC.
  (Z)-But-2-ene-1,2,3-tricarboxylate <=> (2S,3R)-3-Hydroxybutane-1,2,3-tricarboxylate. (2S,3R)-3-Hydroxybutane-1,2,3-tricarboxylate <=> (Z)-But-2-ene-1,2,3-tricarboxylate + H2O (R04425, EC 4.2.1.99). Catalysed by aconitate hydratase A / 2-methylisocitrate dehydratase: hacA.
  Acetylene <=> Ethylene. Acetylene + Reduced ferredoxin + 2 H+ + ATP + H2O <=> Ethylene + Oxidized ferredoxin + ADP + Orthophosphate (R05496, EC 1.18.6.1). Catalysed by nitrogenase molybdenum-iron protein alpha chain: nifD_3 (SOV_47680); nitrogenase iron protein NifH: nifH1_1 (SOV_25390), nifH1_2 (SOV_47710); nitrogenase molybdenum-iron protein beta chain: nifK_1 (SOV_47650), nifK_2 (SOV_47670).
  Glycolate <=> Glyoxylate. Glycolate + Oxygen <=> Glyoxylate + Hydrogen peroxide (R00475, EC 1.1.3.15). Catalysed by glycolate dehydrogenase FAD-linked subunit: SOV_02560, SOV_02580, SOV_12590, SOV_28480; glycolate dehydrogenase iron-sulfur subunit: lutA_1 (SOV_02570), lutA_2 (SOV_12600).
  Glycolate <=> Glyoxylate. Glycolate + Acceptor <=> Glyoxylate + Reduced acceptor (R00476, EC 1.1.99.14). Catalysed by glycolate dehydrogenase FAD-linked subunit: SOV_02560, SOV_02580, SOV_12590, SOV_28480; glycolate dehydrogenase iron-sulfur subunit: lutA_1, lutA_2.
  Glycolate <=> Glyoxylate. Glycolate + NAD+ <=> Glyoxylate + NADH + H+ (R00717, EC 1.1.1.26). Catalysed by glyoxylate reductase: ghrB.
  Pyruvate <=> Phosphoenolpyruvate. ATP + Pyruvate <=> ADP + Phosphoenolpyruvate (R00200, EC 2.7.1.40). Catalysed by pyruvate kinase: pyk_1 (SOV_24220).
  Pyruvate <=> Acetyl-CoA. Pyruvate + CoA + NAD+ <=> Acetyl-CoA + CO2 + NADH + H+ (R00209, EC 1.2.1.104). Catalysed by dihydrolipoyl dehydrogenase: lpd (SOV_12540), pdhD (SOV_32210); pyruvate dehydrogenase E2 component (dihydrolipoyllysine-residue acetyltransferase): pdhC (SOV_28550).
  L-Glutamate <=> L-Glutamine. 2 L-Glutamate + NADP+ <=> L-Glutamine + 2-Oxoglutarate + NADPH + H+ (R00114, EC 1.4.1.13). Catalysed by glutamate synthase (NADPH) large chain: gltA.
  2-Oxoglutarate <=> Succinyl-CoA. 2-Oxoglutarate + CoA + NAD+ <=> Succinyl-CoA + CO2 + NADH + H+ (R08549, EC 1.2.1.105). Catalysed by dihydrolipoyl dehydrogenase: lpd, pdhD.
  4-Aminobutanoate <=> Succinate semialdehyde. 4-Aminobutanoate + 2-Oxoglutarate <=> Succinate semialdehyde + L-Glutamate (R01648, EC 2.6.1.19). Catalysed by 4-aminobutyrate aminotransferase: argD_2 (SOV_23910).
  L-Glutamate <=> L-Glutamyl-tRNA(Glu). tRNA(Glu) + L-Glutamate + ATP <=> L-Glutamyl-tRNA(Glu) + Diphosphate + AMP (R05578, EC 6.1.1.17). Catalysed by glutamyl-tRNA synthetase: gltX1 (SOV_31200), gltX2 (SOV_41800).
  L-Glutamyl-tRNA(Glu) <=> (S)-4-Amino-5-oxopentanoate. L-Glutamyl-tRNA(Glu) + NADPH + H+ <=> (S)-4-Amino-5-oxopentanoate + tRNA(Glu) + NADP+ (R04109, EC 1.2.1.70). Catalysed by glutamyl-tRNA reductase: hemA (SOV_45940).
  (S)-4-Amino-5-oxopentanoate <=> 5-Aminolevulinate. 5-Aminolevulinate <=> (S)-4-Amino-5-oxopentanoate (R02272, EC 5.4.3.8). Catalysed by glutamate-1-semialdehyde 2,1-aminomutase: hemL (SOV_45900).
  5-Aminolevulinate <=> Porphobilinogen. 2 5-Aminolevulinate <=> Porphobilinogen + 2 H2O (R00036, EC 4.2.1.24). Catalysed by porphobilinogen synthase: hemB (SOV_45910).
  Porphobilinogen <=> Hydroxymethylbilane. 4 Porphobilinogen + H2O <=> Hydroxymethylbilane + 4 Ammonia (R00084, EC 2.5.1.61). Catalysed by hydroxymethylbilane synthase: hemC (SOV_45930).
  Hydroxymethylbilane <=> Uroporphyrinogen III. Hydroxymethylbilane <=> Uroporphyrinogen III + H2O (R03165, EC 4.2.1.75). Catalysed by uroporphyrinogen III methyltransferase / synthase: nasF (SOV_45920).
  Uroporphyrinogen III <=> Precorrin 2. 2 S-Adenosyl-L-methionine + Uroporphyrinogen III <=> 2 S-Adenosyl-L-homocysteine + Precorrin 2 (R03194, EC 2.1.1.107). Catalysed by uroporphyrinogen III methyltransferase / synthase: nasF.
  Isocitrate <=> 2-Oxoglutarate. Isocitrate + NAD+ <=> 2-Oxoglutarate + CO2 + NADH + H+ (R00709, EC 1.1.1.41). Catalysed by isocitrate dehydrogenase (NAD+): icd (SOV_06020).
  3-Phospho-D-glycerate <=> 3-Phosphonooxypyruvate. 3-Phospho-D-glycerate + NAD+ <=> 3-Phosphonooxypyruvate + NADH + H+ (R01513, EC 1.1.1.95). Catalysed by D-3-phosphoglycerate dehydrogenase / 2-oxoglutarate reductase: serA (SOV_02550).
  Glycerone phosphate <=> Methylglyoxal. Glycerone phosphate <=> Methylglyoxal + Orthophosphate (R01016, EC 4.2.3.3). Catalysed by methylglyoxal synthase: mgsA (SOV_48700).
  D-Fructose 6-phosphate <=> D-Fructose 1,6-bisphosphate. Diphosphate + D-Fructose 6-phosphate <=> Orthophosphate + D-Fructose 1,6-bisphosphate (R00764, EC 2.7.1.90). Catalysed by ATP-dependent phosphofructokinase / diphosphate-dependent phosphofructokinase: pfkA1, pfp.
  D-Ribose 5-phosphate <=> 5-Phospho-alpha-D-ribose 1-diphosphate. ATP + D-Ribose 5-phosphate <=> AMP + 5-Phospho-alpha-D-ribose 1-diphosphate (R01049, EC 2.7.6.1). Catalysed by ribose-phosphate pyrophosphokinase: prs (SOV_02220).
  L-Lysine <=> (2R,3R)-3-Methylornithine (R10010, EC 5.4.99.58). Catalysed by methylornithine synthase: pylB (SOV_01670).
  (2R,3R)-3-Methylornithine + L-Lysine <=> (2R,3R)-3-Methylornithinyl-N6-lysine. L-Lysine + (2R,3R)-3-Methylornithine + ATP <=> (2R,3R)-3-Methylornithinyl-N6-lysine + Products of ATP breakdown (R10011, EC 6.3.2.59). Catalysed by 3-methylornithine--L-lysine ligase: pylC (SOV_01680).
  (2R,3R)-3-Methylornithinyl-N6-lysine <=> (2R,3R)-3-Methylglutamyl-5-semialdehyde-N6-lysine. (2R,3R)-3-Methylornithinyl-N6-lysine + NAD+ + H2O <=> (2R,3R)-3-Methylglutamyl-5-semialdehyde-N6-lysine + Ammonia + NADH + H+ (R10012, EC 1.4.1.-). Catalysed by 3-methylornithyl-N6-L-lysine dehydrogenase: pylD (SOV_01690).
  Glutaconyl-1-CoA <=> Crotonoyl-CoA. Glutaconyl-1-CoA <=> Crotonoyl-CoA + CO2 (R03028, EC 1.3.8.6, 7.2.4.5). Catalysed by glutaconyl-CoA/methylmalonyl-CoA decarboxylase subunit gamma: gcdC (SOV_14680).
  D-Lysine <=> 6-Amino-2-oxohexanoate. D-Lysine + 2-Oxo acid <=> 6-Amino-2-oxohexanoate + D-Amino acid (R02851, EC 2.6.1.21). Catalysed by D-alanine transaminase: dat (SOV_24250).
  L-Serine <=> O-Acetyl-L-serine. L-Serine + Acetyl-CoA <=> O-Acetyl-L-serine + CoA (R00586, EC 2.3.1.30). Catalysed by serine O-acetyltransferase: cysE_1 (SOV_03660), cysE_2 (SOV_30060), cysE_3 (SOV_33820).
  Hydrogen sulfide + O-Acetyl-L-serine <=> Acetate + L-Cysteine. O-Acetyl-L-serine + Hydrogen sulfide <=> L-Cysteine + Acetate (R00897, EC 2.5.1.47). Catalysed by cysteine synthase: cysK1 (SOV_08520).
  L-Serine <=> 5,10-Methylenetetrahydromethanopterin. L-Serine + 5,6,7,8-Tetrahydromethanopterin <=> 5,10-Methylenetetrahydromethanopterin + Glycine + H2O (R09099, EC 2.1.2.1). Catalysed by glycine hydroxymethyltransferase: glyA.
  2-Phospho-D-glycerate <=> 3-Phospho-D-glycerate (R01518, EC 5.4.2.12). Catalysed by 2,3-bisphosphoglycerate-independent phosphoglycerate mutase: gpmI_2 (SOV_39050).
  alpha-D-Glucose 6-phosphate <=> beta-D-Fructose 6-phosphate (R02740, EC 5.3.1.9). Catalysed by glucose-6-phosphate isomerase: pgi.
  4-Hydroxybenzoate <=> Phenol. 4-Hydroxybenzoate <=> Phenol + CO2 (R01238, EC 4.1.1.61). Catalysed by flavin prenyltransferase: pad1 (SOV_11100).
  Formate <=> CO2. Formate + NAD+ <=> H+ + CO2 + NADH (R00519, EC 1.17.1.9). Catalysed by formate dehydrogenase major subunit: gltD (SOV_14390); formate dehydrogenase subunit gamma: SOV_39460.
  Formylmethanofuran <=> Formate. Formylmethanofuran + H2O <=> Formate + Methanofuran (R08060, EC 1.2.7.12). Catalysed by formylmethanofuran dehydrogenase subunit E: SOV_07090, SOV_25890, SOV_50180.
  Nicotinate <=> 6-Hydroxynicotinate. Nicotinate + NADP+ + H2O <=> 6-Hydroxynicotinate + NADPH + H+ (R01720, EC 1.17.1.5). Catalysed by nicotinate dehydrogenase large molybdopterin subunit: ndhL (SOV_13250); nicotinate dehydrogenase medium molybdopterin subunit: ndhM (SOV_13260).
  6-Hydroxynicotinate <=> 6-Oxo-1,4,5,6-tetrahydronicotinate. 6-Hydroxynicotinate + Reduced ferredoxin <=> 6-Oxo-1,4,5,6-tetrahydronicotinate + Oxidized ferredoxin (R03164, EC 1.3.7.1). Catalysed by 6-hydroxynicotinate reductase: Hnr (SOV_13280).
  6-Oxo-1,4,5,6-tetrahydronicotinate <=> 2-Formylglutarate. 6-Oxo-1,4,5,6-tetrahydronicotinate + 2 H2O <=> 2-Formylglutarate + Ammonia (R07984, EC 3.5.2.18). Catalysed by enamidase: Ena (SOV_13270).
  2-Formylglutarate <=> (S)-2-(Hydroxymethyl)glutarate. 2-Formylglutarate + NADH + H+ <=> (S)-2-(Hydroxymethyl)glutarate + NAD+ (R07985, EC 1.1.1.291). Catalysed by 2-hydroxymethylglutarate dehydrogenase: Hgd (SOV_13310).
  2-Methyleneglutarate <=> Methylitaconate (R03908, EC 5.4.99.4). Catalysed by 2-methyleneglutarate mutase: mgm (SOV_13410).
  Methylitaconate <=> 2,3-Dimethylmaleate (R03070, EC 5.3.3.6). Catalysed by methylitaconate Delta-isomerase: mii (SOV_13420).
  (2R,3S)-2,3-Dimethylmalate <=> Pyruvate. (2R,3S)-2,3-Dimethylmalate <=> Propanoate + Pyruvate (R01355, EC 4.1.3.32). Catalysed by 2,3-dimethylmalate lyase: Dml_1 (SOV_13440).
  Methylamine <=> N-Methyl-L-glutamate. Methylamine + L-Glutamate <=> Ammonia + N-Methyl-L-glutamate (R01586, EC 2.1.1.21). Catalysed by methylamine---glutamate N-methyltransferase subunit C: gltB_3 (SOV_43540).
  L-Aspartate 4-semialdehyde <=> (2S,4S)-4-Hydroxy-2,3,4,5-tetrahydrodipicolinate. L-Aspartate 4-semialdehyde + Pyruvate <=> (2S,4S)-4-Hydroxy-2,3,4,5-tetrahydrodipicolinate + H2O (R10147, EC 4.3.3.7). Catalysed by 4-hydroxy-tetrahydrodipicolinate synthase: dapA_1 (SOV_19040), dapA_2 (SOV_45220).
  Urea <=> HCO3- + Ammonia. Urea + 2 H2O <=> HCO3- + 2 Ammonia (R13420, EC 3.5.1.5). Catalysed by urease subunit alpha: ureC (SOV_38340); urease subunit beta: ureB (SOV_38350); urease subunit gamma: ureA (SOV_38360).
  Ammonia <=> L-Glutamine. ATP + L-Glutamate + Ammonia <=> ADP + Orthophosphate + L-Glutamine (R00253, EC 6.3.1.2). Catalysed by glutamine synthetase: glnA_1 (SOV_20570), glnA_2 (SOV_20590).
  Allantoate <=> (S)-Ureidoglycine. Allantoate + H2O <=> (S)-Ureidoglycine + Ammonia + CO2 (R02423, EC 3.5.3.9). Catalysed by allantoate deiminase: allC (SOV_12080).
  Dimethyl sulfide <=> Dimethyl sulfoxide. Dimethyl sulfide + Menaquinone + H2O <=> Dimethyl sulfoxide + Menaquinol (R09501, EC 1.8.5.3). Catalysed by anaerobic dimethyl sulfoxide reductase subunit C: SOV_10250.
  3'-Phosphoadenylyl sulfate <=> Adenylyl sulfate. 3'-Phosphoadenylyl sulfate + H2O <=> Adenylyl sulfate + Orthophosphate (R00508, EC 3.1.3.7). Catalysed by bifunctional oligoribonuclease and PAP phosphatase NrnA: nrnA_1 (SOV_18880).
  O-Succinyl-L-homoserine + Hydrogen sulfide <=> L-Homocysteine + Succinate (R01288, EC 2.5.1.48). Catalysed by cystathionine gamma-synthase: mccB (SOV_08480).
  Hydrogen sulfide <=> Sulfite. Sulfite + 3 NADH + 3 H+ <=> Hydrogen sulfide + 3 NAD+ + 3 H2O (R10146). Catalysed by anaerobic sulfite reductase subunit C: asrC_1; anaerobic sulfite reductase subunit A: asrA; anaerobic sulfite reductase subunit B: asrB.
  Nitrogen <=> Ammonia. 16 ATP + Nitrogen + 8 Reduced ferredoxin + 8 H+ + 16 H2O <=> 16 Orthophosphate + 16 ADP + 8 Oxidized ferredoxin + 2 Ammonia + Hydrogen (R05185, EC 1.18.6.1). Catalysed by nitrogenase molybdenum-iron protein alpha chain: nifD_3; nitrogenase iron protein NifH: nifH1_1, nifH1_2; nitrogenase molybdenum-iron protein beta chain: nifK_1, nifK_2.
  D-Glucose 1-phosphate <=> UDP-glucose. UTP + D-Glucose 1-phosphate <=> Diphosphate + UDP-glucose (R00289, EC 2.7.7.9). Catalysed by UTP--glucose-1-phosphate uridylyltransferase: gtaB_1 (SOV_40070), gtaB_2 (SOV_40380).
  UDP-glucose <=> UDP-glucuronate. UDP-glucose + H2O + 2 NAD+ <=> UDP-glucuronate + 2 NADH + 2 H+ (R00286, EC 1.1.1.22). Catalysed by UDPglucose 6-dehydrogenase: tuaD (SOV_08420), ywqF (SOV_40190).
  O-Phospho-L-serine <=> L-Serine. O-Phospho-L-serine + H2O <=> L-Serine + Orthophosphate (R00582, EC 3.1.3.3). Catalysed by phosphoserine phosphatase: pspA (SOV_16430).
  Ethanol <=> Acetaldehyde. Ethanol + NAD+ <=> Acetaldehyde + NADH + H+ (R00754, EC 1.1.1.1). Catalysed by alcohol dehydrogenase: dhaT (SOV_08810), adhB_1 (SOV_12350), adhB_2 (SOV_37950), adhB_3 (SOV_37960).
  D-Fructose 1-phosphate <=> Glycerone phosphate. D-Fructose 1-phosphate <=> Glycerone phosphate + D-Glyceraldehyde (R02568, EC 4.1.2.13). Catalysed by fructose-bisphosphate aldolase, class II: kbaY, fba.
  beta-D-Glucose <=> beta-D-Glucose 6-phosphate. ATP + beta-D-Glucose <=> ADP + beta-D-Glucose 6-phosphate (R01600, EC 2.7.1.1). Catalysed by hexokinase: SOV_37160.
  alpha-D-Glucose <=> alpha-D-Glucose 6-phosphate. ATP + alpha-D-Glucose <=> ADP + alpha-D-Glucose 6-phosphate (R01786, EC 2.7.1.1). Catalysed by hexokinase: SOV_37160.
  D-Glucose 1-phosphate <=> alpha-D-Glucose 6-phosphate (R00959, EC 5.4.2.2). Catalysed by phosphomannomutase / phosphoglucomutase: algC_2 (SOV_45730).
  Butanal <=> Butanoyl-CoA. Butanal + CoA + NAD+ <=> Butanoyl-CoA + NADH + H+ (R01172, EC 1.2.1.10). Catalysed by acetaldehyde dehydrogenase: bphJ.
  L-Homoserine <=> O-Phospho-L-homoserine. ATP + L-Homoserine <=> ADP + O-Phospho-L-homoserine (R01771, EC 2.7.1.39). Catalysed by homoserine kinase: thrB (SOV_24760).
  O-Phospho-L-homoserine <=> L-Threonine. O-Phospho-L-homoserine + H2O <=> L-Threonine + Orthophosphate (R01466, EC 4.2.3.1). Catalysed by threonine synthase: thrC (SOV_29090).
  L-Threonine <=> Glycine. L-Threonine <=> Glycine + Acetaldehyde (R00751, EC 4.1.2.48). Catalysed by threonine aldolase: ltaE (SOV_31660).
  L-Homoserine <=> L-Aspartate 4-semialdehyde. L-Homoserine + NAD+ <=> L-Aspartate 4-semialdehyde + NADH + H+ (R01773, EC 1.1.1.3). Catalysed by homoserine dehydrogenase: hom (SOV_24750).
  L-Homoserine <=> L-Aspartate 4-semialdehyde. L-Homoserine + NADP+ <=> L-Aspartate 4-semialdehyde + NADPH + H+ (R01775, EC 1.1.1.3). Catalysed by homoserine dehydrogenase: hom.
  L-Homoserine <=> O-Succinyl-L-homoserine. Succinyl-CoA + L-Homoserine <=> CoA + O-Succinyl-L-homoserine (R01777, EC 2.3.1.46). Catalysed by homoserine O-succinyltransferase/O-acetyltransferase: metA (SOV_37700).
  LL-2,6-Diaminoheptanedioate <=> meso-2,6-Diaminoheptanedioate (R02735, EC 5.1.1.7). Catalysed by diaminopimelate epimerase: dapF (SOV_27000).
  meso-2,6-Diaminoheptanedioate <=> L-Lysine. meso-2,6-Diaminoheptanedioate <=> L-Lysine + CO2 (R00451, EC 4.1.1.20). Catalysed by diaminopimelate decarboxylase: lysA (SOV_37180).
  L-Fuculose 1-phosphate <=> (S)-Lactaldehyde + Glycerone phosphate. L-Fuculose 1-phosphate <=> Glycerone phosphate + (S)-Lactaldehyde (R02262, EC 4.1.2.17). Catalysed by L-fuculose-phosphate aldolase: fucA (SOV_13600).
  D-Fructose <=> D-Fructose 1-phosphate. Protein N(pi)-phospho-L-histidine + D-Fructose <=> Protein histidine + D-Fructose 1-phosphate (R03232, EC 2.7.1.202). Catalysed by fructose PTS system EIIA component: manP (SOV_48450); fructose PTS system EIIBC or EIIC component: fruA (SOV_48460).
  2-Carboxy-2,5-dihydro-5-oxofuran-2-acetate <=> 2-Oxo-2,3-dihydrofuran-5-acetate. 2-Carboxy-2,5-dihydro-5-oxofuran-2-acetate <=> 2-Oxo-2,3-dihydrofuran-5-acetate + CO2 (R03470, EC 4.1.1.44). Catalysed by 4-carboxymuconolactone decarboxylase: SOV_10290.
  D-Allose 6-phosphate <=> D-Allulose 6-phosphate (R09030, EC 5.3.1.6). Catalysed by ribose 5-phosphate isomerase B: ywlF.
  O-Phospho-L-serine <=> 3-Phosphonooxypyruvate. O-Phospho-L-serine + 2-Oxoglutarate <=> 3-Phosphonooxypyruvate + L-Glutamate (R04173, EC 2.6.1.52). Catalysed by phosphoserine aminotransferase: serC (SOV_48280).
  2,3,4,5-Tetrahydrodipicolinate <=> (2S,4S)-4-Hydroxy-2,3,4,5-tetrahydrodipicolinate. 2,3,4,5-Tetrahydrodipicolinate + NAD+ + H2O <=> (2S,4S)-4-Hydroxy-2,3,4,5-tetrahydrodipicolinate + NADH + H+ (R04198, EC 1.17.1.8). Catalysed by 4-hydroxy-tetrahydrodipicolinate reductase: dapB_1 (SOV_19010), dapB_2 (SOV_31960).
  2,3,4,5-Tetrahydrodipicolinate <=> (2S,4S)-4-Hydroxy-2,3,4,5-tetrahydrodipicolinate. 2,3,4,5-Tetrahydrodipicolinate + NADP+ + H2O <=> (2S,4S)-4-Hydroxy-2,3,4,5-tetrahydrodipicolinate + NADPH + H+ (R04199, EC 1.17.1.8). Catalysed by 4-hydroxy-tetrahydrodipicolinate reductase: dapB_1, dapB_2.
  N-Succinyl-LL-2,6-diaminoheptanedioate <=> N-Succinyl-2-L-amino-6-oxoheptanedioate. N-Succinyl-LL-2,6-diaminoheptanedioate + 2-Oxoglutarate <=> N-Succinyl-2-L-amino-6-oxoheptanedioate + L-Glutamate (R04475, EC 2.6.1.17). Catalysed by acetylornithine/N-succinyldiaminopimelate aminotransferase: argD_1 (SOV_05100), argD_3 (SOV_43800).
  trans-3-Chloro-2-propene-1-ol <=> trans-3-Chloroallyl aldehyde. trans-3-Chloro-2-propene-1-ol + NAD+ <=> trans-3-Chloroallyl aldehyde + NADH + H+ (R05233, EC 1.1.1.1). Catalysed by alcohol dehydrogenase: dhaT, adhB_1, adhB_2, adhB_3.
  cis-3-Chloro-2-propene-1-ol <=> cis-3-Chloroallyl aldehyde. cis-3-Chloro-2-propene-1-ol + NAD+ <=> cis-3-Chloroallyl aldehyde + NADH + H+ (R05234, EC 1.1.1.1). Catalysed by alcohol dehydrogenase: dhaT, adhB_1, adhB_2, adhB_3.
  1-Hydroxymethylnaphthalene <=> 1-Naphthaldehyde. 1-Hydroxymethylnaphthalene + NAD+ <=> 1-Naphthaldehyde + NADH + H+ (R06917, EC 1.1.1.1). Catalysed by alcohol dehydrogenase: dhaT, adhB_1, adhB_2, adhB_3.
  (2-Naphthyl)methanol <=> 2-Naphthaldehyde. (2-Naphthyl)methanol + NAD+ <=> 2-Naphthaldehyde + NADH + H+ (R06927, EC 1.1.1.1). Catalysed by alcohol dehydrogenase: dhaT, adhB_1, adhB_2, adhB_3.
  2,4-Diamino-6-nitrotoluene <=> 2,4-Diamino-6-hydroxylaminotoluene (R08034, EC 1.12.99.6, 1.2.7.4). Catalysed by anaerobic carbon-monoxide dehydrogenase catalytic subunit: SOV_14240, cooS2; hydrogenase large subunit: hoxG (SOV_15530), SOV_25070, SOV_45740; hydrogenase small subunit: hoxK (SOV_15520), SOV_25060, SOV_45750.

Modules complete in this genome:
  Reductive acetyl-CoA pathway (Wood-Ljungdahl pathway) (M00377)
  Pentose phosphate pathway, non-oxidative phase, fructose-6P => ribose-5P (M00007)
  Phosphate acetyltransferase-acetate kinase pathway, acetyl-CoA => acetate (M00579)
  Nitrogen fixation, nitrogen => ammonia (M00175)
